One subsystem of Path2Models BMID000000140537, a genome-scale metabolic model of Tropheryma whipplei (strain TW08/27): 8 reactions and 2 genes.
The model assigns no subsystems; reactions are grouped by the KEGG pathway of their KEGG reaction, so a group may be only a fragment of its pathway. Arrows are two-way because the pipeline did not curate directions.

1. L-Glutamate:ammonia ligase (ADP-forming), EC 6.3.1.2
   H(+) + L-glutamine zwitterion + ADP + phosphate <-> NH4(+) + ATP + L-glutamate  (intracellular)
   Genes: glnA [TW509]

2. L-Glutamine amidohydrolase, EC 1.4.1.13, 1.4.7.1, 3.5.1.2, 3.5.1.38, 4.3.3.6, 6.3.5.4, 6.3.5.5
   H2O + L-glutamine zwitterion <-> NH4(+) + L-glutamate  (intracellular)
   Genes: glnA [TW509]

3. L-Proline:NAD+ 5-oxidoreductase, EC 1.5.1.2, 1.5.99.8
   H(+) + H(+) + NADH(2-) + (S)-1-pyrroline-5-carboxylate <-> L-proline + NAD(+)  (intracellular)
   Genes: TW_RS04150 [TW764]

4. trans-4-Hydroxy-L-proline:NAD+ 5-oxidoreductase, EC 1.5.1.12, 1.5.1.2
   H(+) + H(+) + NADH(2-) + 1-pyrroline-3-hydroxy-5-carboxylate <-> NAD(+) + trans-4-hydroxy-L-proline zwitterion  (intracellular)
   Genes: TW_RS04150 [TW764]

5. trans-4-Hydroxy-L-proline:NADP+ 5-oxidoreductase, EC 1.5.1.12, 1.5.1.2
   H(+) + H(+) + NADPH + 1-pyrroline-3-hydroxy-5-carboxylate <-> NADP(+) + trans-4-hydroxy-L-proline zwitterion  (intracellular)
   Genes: TW_RS04150 [TW764]

6. trans-4-Hydroxy-L-proline:(acceptor) oxidoreductase, EC 1.5.-.-, 1.5.1.12, 1.5.99.8
   H(+) + FADH2 + 1-pyrroline-3-hydroxy-5-carboxylate <-> trans-4-hydroxy-L-proline zwitterion + FAD  (intracellular)
   Genes: TW_RS04150 [TW764]

7. L-Proline:NADP+ 5-oxidoreductase, EC 1.5.1.2
   2 H(+) + (S)-1-pyrroline-5-carboxylate + NADPH <-> L-proline + NADP(+)  (intracellular)
   Genes: TW_RS04150 [TW764]

8. L-proline:(acceptor) oxidoreductase, EC 1.5.99.8
   H(+) + AH2 + (S)-1-pyrroline-5-carboxylate <-> L-proline + an oxidized electron acceptor  (intracellular)
   Genes: TW_RS04150 [TW764]

Genes: glnA, TW_RS04150

Subsystem: Arginine and proline metabolism